One subsystem of EMBL GEMs Bosea thiooxidans DSM 9653, a genome-scale metabolic model of Bosea thiooxidans DSM 9653: 12 reactions and 10 genes.
The model file names no subsystems; reactions are grouped by the subsystem or pathway that their identifiers have in BiGG, VMH, KEGG or MetaCyc, so a group may be only a fragment of its pathway.

reaction | equation | compartment | EC | gene rule | PMID
Murein D,D-carboxypeptidase (murein5p3p) (periplasm) | H2O + Two linked disacharide pentapeptide and tripeptide murein units (uncrosslinked, middle of chain) => D-Alanine + Two linked disacharide tetrapeptide and tripeptide murein units (uncrosslinked, middle of chain) | periplasm | 3.4.16.4 | WP_079591268.1 or WP_079591676.1 or WP_079592221.1 | -
Murein polymerizing transglycosylase | 2 Undecaprenyl-diphospho-N-acetylmuramoyl-(N-acetylglucosamine)-L-ala-D-glu-meso-2,6-diaminopimeloyl-D-ala-D-ala [cytosol] => 2 H+ [cytosol] + 2 Undecaprenyl diphosphate [cytosol] + Two linked disacharide pentapeptide murein units (uncrosslinked, middle of chain) [periplasm] | several | - | WP_055726544.1 or WP_055730284.1 or WP_079591012.1 or WP_079591216.1 or WP_079591437.1 or WP_079591523.1 or (WP_055731063.1 and WP_079591216.1) | -
Murein crosslinking transpeptidase 1A:(A2pm->D-ala) (periplasm) | Two linked disacharide pentapeptide murein units (uncrosslinked, middle of chain) => D-Alanine + Two disacharide linked murein units, pentapeptide crosslinked tetrapeptide (A2pm->D-ala) (middle of chain) | periplasm | - | WP_055726544.1 or WP_079591523.1 | -
Murein D,D-carboxypeptidase (murein5px4p) (periplasm) | H2O + Two disacharide linked murein units, pentapeptide crosslinked tetrapeptide (A2pm->D-ala) (middle of chain) => D-Alanine + Two disacharide linked murein units, tetrapeptide corsslinked tetrapeptide (A2pm->D-ala) (middle of chain) | periplasm | 3.4.16.4 | WP_079591268.1 or WP_079591676.1 or WP_079592221.1 | -
Murein L,D-carboxypeptidase (murein5px4p) (periplasm) | H2O + Two disacharide linked murein units, pentapeptide crosslinked tetrapeptide (A2pm->D-ala) (middle of chain) => D-Alanyl-D-alanine + Two disacharide linked murein units, tripeptide crosslinked tetrapeptide (A2pm->D-ala) (middle of chain) | periplasm | 3.4.17.13 | - | -
Murein crosslinking transpeptidase 1B:(A2pm->A2pm) (periplasm) | Two linked disacharide pentapeptide murein units (uncrosslinked, middle of chain) => D-Alanyl-D-alanine + Two disacharide linked murein units, pentapeptide corsslinked tripeptide (A2pm->A2pm) (middle of chain) | periplasm | - | WP_055726544.1 or WP_079591523.1 | -
Murein L,D-carboxypeptidase (murein5px3p) (periplasm) | H2O + Two disacharide linked murein units, pentapeptide corsslinked tripeptide (A2pm->A2pm) (middle of chain) => D-Alanyl-D-alanine + Two disacharide linked murein units, tripeptide crosslinked tripeptide (A2pm->A2pm) (middle of chain) | periplasm | 3.4.17.13 | - | -
Murein D,D-carboxypeptidase (murein5p5p) (periplasm) | H2O + Two linked disacharide pentapeptide murein units (uncrosslinked, middle of chain) => D-Alanine + Two linked disacharide pentapeptide and tetrapeptide murein units (uncrosslinked, middle of chain) | periplasm | 3.4.16.4 | WP_079591268.1 or WP_079591676.1 or WP_079592221.1 | -
Murein D,D-carboxypeptidase (murein5p4p) (periplasm) | H2O + Two linked disacharide pentapeptide and tetrapeptide murein units (uncrosslinked, middle of chain) => D-Alanine + Two linked disacharide tetrapeptide murein units (uncrosslinked, middle of chain) | periplasm | 3.4.16.4 | WP_079591268.1 or WP_079591676.1 or WP_079592221.1 | -
Murein polymerizing transglycosylase 2 (three linked units) | Undecaprenyl-diphospho-N-acetylmuramoyl-(N-acetylglucosamine)-L-ala-D-glu-meso-2,6-diaminopimeloyl-D-ala-D-ala [cytosol] + Two linked disacharide pentapeptide murein units (uncrosslinked, middle of chain) [periplasm] => H+ [cytosol] + Undecaprenyl diphosphate [cytosol] + Three linked disacharide pentapeptide murein units (uncrosslinked, middle of chain) [periplasm] | several | - | WP_055726544.1 or WP_079591216.1 or WP_079591523.1 or (WP_055731063.1 and WP_079591216.1) | -
Murein crosslinking transpeptidase 1A:(A2pm->D-ala) (periplasm) | Three linked disacharide pentapeptide murein units (uncrosslinked, middle of chain) => 2 D-Alanine + Three disacharide linked murein units (pentapeptide crosslinked tetrapeptide (A2pm->D-ala) tetrapeptide corsslinked tetrapeptide (A2pm->D-ala)) (middle of chain) | periplasm | - | WP_055726544.1 or WP_079591523.1 | -
Murein D,D-carboxypeptidase (murein5px4px4p) (periplasm) | H2O + Three disacharide linked murein units (pentapeptide crosslinked tetrapeptide (A2pm->D-ala) tetrapeptide corsslinked tetrapeptide (A2pm->D-ala)) (middle of chain) => D-Alanine + Three disacharide linked murein units (tetrapeptide crosslinked tetrapeptide (A2pm->D-ala) & tetrapeptide corsslinked tetrapeptide (A2pm->D-ala)) (middle of chain) | periplasm | 3.4.16.4 | WP_079591268.1 or WP_079591676.1 or WP_079592221.1 | -

Subsystem: Murein Biosynthesis